One subsystem of Generated by homology with MetaCyc database (JunGeng/Microbiota-D3), a genome-scale metabolic model of Amedibacillus dolichus DSM 3991: 5 reactions and 6 genes.

- (S)-dihydroorotate + H2O <=> N-carbamoyl-L-aspartate + H+ in the system. dihydroorotase;dihydrooratase (EC 3.5.2.3), encoded by EUBDOL_RS01540 [WP_004797847.1].
- carbamoyl phosphate + L-aspartate <=> N-carbamoyl-L-aspartate + H+ + phosphate in the system. aspartate carbamoyltransferase;aspartate transcarbamylase (EC 2.1.3.2), encoded by EUBDOL_RS01535 [WP_004797845.1].
- 2 ATP + L-glutamine + hydrogencarbonate + H2O => 2 ADP + carbamoyl phosphate + L-glutamate + 2 H+ + phosphate in the system. carbamoyl phosphate synthase;carbamoyl-phosphate synthetase;carbamoyl phosphate synthetase;glutamine-dependent carbamoyl-phosphate synthase;carbamoyl-phosphate synthase (glutamine-hydrolysing) (EC 6.3.5.5), encoded by EUBDOL_RS01545 [WP_004797848.1] or carB [WP_004797849.1].
- orotidine 5'-phosphate + H+ => CO2 + UMP in the system. orotidine-5'-phosphate decarboxylase;orotidine 5'-phosphate decarboxylase (EC 4.1.1.23), encoded by pyrF [WP_004797854.1].
- orotidine 5'-phosphate + diphosphate <=> orotate + 5-phospho-alpha-D-ribose 1-diphosphate in the system. orotate phosphoribosyltransferase (EC 2.4.2.10), encoded by pyrE [WP_004797856.1].

Genes: EUBDOL_RS01540, EUBDOL_RS01535, EUBDOL_RS01545, carB, pyrF, pyrE

Subsystem: UMP biosynthesis I